Reactions with no subsystem in Streptococcus salivarius M18
Subsystem of AGORA2 Streptococcus salivarius M18, a genome-scale metabolic model of Streptococcus salivarius M18, version 2.01. It holds 12 reactions and 11 genes.

reaction | equation | compartment | EC | gene rule | PMID
ATPS4: ATP synthase (four protons for one ATP) | ADP [cytosol] + 4 proton [extracellular space] + hydrogenphosphate [cytosol] -> ATP [cytosol] + Water [cytosol] + 3 proton [cytosol] | several | 3.6.3.14 | unknown gene and SSALIVM18_RS07485 and unknown genes and SSALIVM18_RS07495 and unknown gene and SSALIVM18_RS07480 and SSALIVM18_RS07500 and SSALIVM18_RS07490 | -
FE2DH: Fe2 NAD oxidoreductase | 2 Fe2+ + proton + Nicotinamide adenine dinucleotide <-> 2 Fe3+ + Nicotinamide adenine dinucleotide - reduced | cytosol | - | SSALIVM18_RS06055 | -
bio1 | 0.0079397 10-Formyltetrahydrofolate + 0.0079397 2-Demethylmenaquinone 8 + 0.0079397 5-Methyltetrahydrofolate + 0.0079397 acyl carrier protein + 0.0018061 Peptidoglycan polymer (n subunits) + 0.0079397 Adenosylcobalamin + 0.0018061 Anteisoheptadecanoyllipoteichoic acid (n=24), linked, unsubstituted + 0.0018061 Anteisoheptadecanoyllipoteichoic acid (n=24), linked, N-acetyl-D-glucosamine + 0.0018061 Anteisoheptadecanoyllipoteichoic acid (n=24), linked, D-alanine substituted + 0.0018061 Anteisoheptadecanoyllipoteichoic acid (n=24), linked, glucose substituted + 0.26756 L-alanine + 0.0079397 S-Adenosyl-L-methionine + 0.1934 L-arginine + 0.14833 L-asparagine + 0.14833 L-aspartate + 41.2914 ATP + 0.0079397 calcium(2+) + 0.0079397 Chloride + 0.0085871 cardiolipin (tetraoctadecanoyl, n-C18:0) + 0.0085871 cardiolipin (14-methyl-hexadecanoyl, anteiso-C17) + 0.0085871 cardiolipin (15-methyl-hexadecanoyl, iso-C17) + 0.0079397 Coenzyme A + 0.0079397 Co2+ + 0.026124 CTP + 0.0079397 Cu2+ + 0.056954 L-cysteine + 0.016287 dATP + 0.010589 dCTP + 0.010589 dGTP + DNA replication + 0.016287 dTTP + 0.0079397 Flavin adenine dinucleotide oxidized + 0.0079397 Fe2+ + 0.0079397 Fe3+ + 0.261 L-glutamine + 0.261 L-glutamate + 0.40933 Glycine + 0.0018061 glycerol teichoic acid (n=45), linked, unsubstituted + 0.0018061 glycerol teichoic acid (n=45), linked, D-ala substituted + 0.0018061 glycerol teichoic acid (n=45), linked, glucose substituted + 0.0079397 Reduced glutathione + 0.042403 GTP + 41.257 proton + 0.081948 L-histidine + 0.0018061 Isoheptadecanoyllipoteichoic acid (n=24), linked, unsubstituted + 0.0018061 Isoheptadecanoyllipoteichoic acid (n=24), linked, N-acetyl-D-glucosamine + 0.0018061 Isoheptadecanoyllipoteichoic acid (n=24), linked, D-alanine substituted + 0.0018061 Isoheptadecanoyllipoteichoic acid (n=24), linked, glucose substituted + 0.27043 L-isoleucine + 0.0079397 potassium + 0.34746 L-leucine + 0.3237 L-lysine + 0.1135 L-methionine + 0.0079397 magnesium + 0.0079397 Mn2+ + 0.0079397 Menaquinone 8 + 0.0079397 Nicotinamide adenine dinucleotide + 0.0079397 Nicotinamide adenine dinucleotide phosphate + 0.0085871 phosphatidylethanolamine (dioctadecanoyl, n-C18:0) + 0.0085871 Phosphatidylethanolamine (14-methyl-hexadecanoyl, anteiso-C17) + 0.0085871 Phosphatidylethanolamine (15-methyl-hexadecanoyl, iso-C17) + 0.0085871 Phosphatidylglycerol (dioctadecanoyl, n-C18:0) + 0.0085871 Phosphatidylglycerol (14-methyl-hexadecanoyl, anteiso-C17) + 0.0085871 Phosphatidylglycerol (15-methyl-hexadecanoyl, iso-C17) + 0.17619 L-phenylalanine + 0.0079397 Protoheme + 0.16103 L-proline + Protein biosynthesis + 0.0079397 Putrescine + 0.0079397 Pyridoxal 5-phosphate + 0.0079397 Ubiquinone-8 + 0.0079397 Riboflavin + RNA transcription + 0.21675 L-serine + 0.0079397 Siroheme + 0.0079397 sulfate + 0.0079397 Spermidine + 0.0018061 Stearoyllipoteichoic acid (n=24), linked, unsubstituted + 0.0018061 Stearoyllipoteichoic acid (n=24), linked, N-acetyl-D-glucosamine + 0.0018061 Stearoyllipoteichoic acid (n=24), linked, D-alanine substituted + 0.0018061 Stearoyllipoteichoic acid (n=24), linked, glucose substituted + 0.0018061 minor teichoic acid (acetylgalactosamine glucose phosphate, n=30) + 0.0079397 5,6,7,8-Tetrahydrofolate + 0.0079397 Thiamine diphosphate + 0.18684 L-threonine + 0.054496 L-tryptophan + 0.11104 L-tyrosine + 0.0018061 Undecaprenyl diphosphate + 0.028225 UTP + 0.30772 L-valine + 0.0079397 Zinc -> 0.0072242 Peptidoglycan polymer (n-1 subunits) + 41.257 ADP + 0.0079397 apoprotein + Produced biomass + 0.0079397 Cobinamide + 0.0079397 5,6-Dimethylbenzimidazole + 45.354 Water + 41.2491 hydrogenphosphate + 0.1849 Diphosphate | cytosol | - | - | -
FLVRx: flavin reductase (NAD) | proton + Nicotinamide adenine dinucleotide - reduced + Riboflavin -> Nicotinamide adenine dinucleotide + Reduced riboflavin | cytosol | 1.5.1.36, 1.5.1.41 | SSALIVM18_RS06845 | -
FRDOr: ferredoxin oxidoreductase | Reduced ferredoxin + Nicotinamide adenine dinucleotide phosphate <-> Oxidized ferredoxin + proton + Nicotinamide adenine dinucleotide phosphate - reduced | cytosol | 1.18.1.2 | WP_002886866.1 | -
NADH10: NADH dehydrogenase (menaquinone-8 & 0 protons) | proton + Menaquinone 8 + Nicotinamide adenine dinucleotide - reduced -> Menaquinol 8 + Nicotinamide adenine dinucleotide | cytosol | 1.6.5.3 | SSALIVM18_RS03405 | -
NADH5: NADH dehydrogenase (ubiquinone-8 ) | proton + Nicotinamide adenine dinucleotide - reduced + Ubiquinone-8 -> Nicotinamide adenine dinucleotide + Ubiquinol-8 | cytosol | 1.6.5.3 | SSALIVM18_RS03405 | -
NADH6: NADH dehydrogenase (ubiquinone-8 & 3.5 protons) | 4.5 proton [cytosol] + Nicotinamide adenine dinucleotide - reduced [cytosol] + Ubiquinone-8 [cytosol] -> 3.5 proton [extracellular space] + Nicotinamide adenine dinucleotide [cytosol] + Ubiquinol-8 [cytosol] | several | 1.6.5.3 | WP_004182358.1 | -
NADH7: NADH dehydrogenase (menaquinone-8 & 2 protons) | 3 proton [cytosol] + Menaquinone 8 [cytosol] + Nicotinamide adenine dinucleotide - reduced [cytosol] -> 2 proton [extracellular space] + Menaquinol 8 [cytosol] + Nicotinamide adenine dinucleotide [cytosol] | several | 1.6.5.3 | WP_004182358.1 | -
NADH8: NADH dehydrogenase (demethylmenaquinone-8 & 2.8 protons) | 2-Demethylmenaquinone 8 [cytosol] + 3.8 proton [cytosol] + Nicotinamide adenine dinucleotide - reduced [cytosol] -> 2-Demethylmenaquinol 8 [cytosol] + 2.8 proton [extracellular space] + Nicotinamide adenine dinucleotide [cytosol] | several | 1.6.5.3 | WP_004182358.1 | -
NADH9: NADH dehydrogenase (demethylmenaquinone-8 & 0 protons) | 2-Demethylmenaquinone 8 + proton + Nicotinamide adenine dinucleotide - reduced -> 2-Demethylmenaquinol 8 + Nicotinamide adenine dinucleotide | cytosol | 1.6.5.3 | SSALIVM18_RS03405 | -
SNG3PQOR: sn-glycerol 3-phosphate:quinone oxidoreductase | Glycerol 3-phosphate + Chinone <-> Dihydroxyacetone phosphate + Hydroquinone | cytosol | - | WP_002886991.1 | -